One subsystem of GCF_964250425.1 (pascalaldo/bigg_models_data), a genome-scale metabolic model of an organism or community that the file does not name: 82 reactions and 79 genes.
The model file names no subsystems; reactions are grouped by the subsystem or pathway that their identifiers have in BiGG, VMH, KEGG or MetaCyc, so a group may be only a fragment of its pathway.

1. 4-amino-4-deoxychorismate synthase, EC 2.6.1.85
   Chorismate + L-Glutamine → 4-amino-4-deoxychorismate + L-Glutamate  (cytosol)
   Genes: CLOINNGCF_964250425_10760

2. 4-aminobenzoate synthase, EC 4.1.3.38
   4-amino-4-deoxychorismate → 4-Aminobenzoate + H+ + Pyruvate  (cytosol)
   Genes: CLOINNGCF_964250425_15565

3. 1-deoxy-D-xylulose 5-phosphate synthase, EC 2.2.1.7
   Glyceraldehyde 3-phosphate + H+ + Pyruvate → CO2 + 1-deoxy-D-xylulose 5-phosphate  (cytosol)
   Genes: CLOINNGCF_964250425_01485

4. 1-deoxy-D-xylulose reductoisomerase, EC 1.1.1.267
   1-deoxy-D-xylulose 5-phosphate + H+ + NADPH → 2-C-methyl-D-erythritol 4-phosphate + NADP+  (cytosol)
   Genes: CLOINNGCF_964250425_01025

5. 2-C-methyl-D-erythritol 4-phosphate cytidylyltransferase, EC 2.7.7.60
   2-C-methyl-D-erythritol 4-phosphate + CTP + H+ → 4-(cytidine 5'-diphospho)-2-C-methyl-D-erythritol + Diphosphate  (cytosol)
   Genes: CLOINNGCF_964250425_13730

6. 4-(cytidine 5'-diphospho)-2-C-methyl-D-erythritol kinase, EC 2.7.1.148
   4-(cytidine 5'-diphospho)-2-C-methyl-D-erythritol + ATP → 2-phospho-4-(cytidine 5'-diphospho)-2-C-methyl-D-erythritol + ADP + H+  (cytosol)
   Genes: CLOINNGCF_964250425_09085

7. 2-C-methyl-D-erythritol 2,4-cyclodiphosphate synthase, EC 4.6.1.12
   2-phospho-4-(cytidine 5'-diphospho)-2-C-methyl-D-erythritol → 2-C-methyl-D-erythritol 2,4-cyclodiphosphate + CMP  (cytosol)
   Genes: CLOINNGCF_964250425_12310

8. 2C-methyl-D-erythritol 2,4 cyclodiphosphate dehydratase
   2-C-methyl-D-erythritol 2,4-cyclodiphosphate + NADH → 1-hydroxy-2-methyl-2-(E)-butenyl 4-diphosphate + H2O + NAD+  (cytosol)
   Genes: CLOINNGCF_964250425_01710

9. 1-hydroxy-2-methyl-2-(E)-butenyl 4-diphosphate reductase (dmpp), EC 1.17.1.2
   1-hydroxy-2-methyl-2-(E)-butenyl 4-diphosphate + H+ + NADH → Dimethylallyl diphosphate + H2O + NAD+  (cytosol)
   Genes: CLOINNGCF_964250425_01105 or CLOINNGCF_964250425_01730

10. Dimethylallyltranstransferase, EC 2.5.1.1
   Dimethylallyl diphosphate + Isopentenyl diphosphate → Geranyl diphosphate + Diphosphate  (cytosol)
   Genes: CLOINNGCF_964250425_01480

11. Geranyltranstransferase, EC 2.5.1.10
   Geranyl diphosphate + Isopentenyl diphosphate → Farnesyl diphosphate + Diphosphate  (cytosol)
   Genes: CLOINNGCF_964250425_01480

12. Octaprenyl pyrophosphate synthase, EC 2.5.1.90
   Farnesyl diphosphate + 5 Isopentenyl diphosphate → All-trans-Octaprenyl diphosphate + 5 Diphosphate  (cytosol)

13. 1,4-dihydroxy-2-naphthoate octaprenyltransferase
   1,4-Dihydroxy-2-naphthoate + All-trans-Octaprenyl diphosphate → 2-Demethylmenaquinone 8 + CO2 + H+ + Diphosphate  (cytosol)

14. Undecaprenyl diphosphate synthase, EC 2.5.1.31
   Farnesyl diphosphate + 8 Isopentenyl diphosphate + H+ → 8 Diphosphate + Undecaprenyl diphosphate  (cytosol)
   Genes: CLOINNGCF_964250425_01015

15. Isopentenyl-diphosphate D-isomerase, EC 5.3.3.2
   Isopentenyl diphosphate ⇌ Dimethylallyl diphosphate  (cytosol)
   Genes: CLOINNGCF_964250425_01735

16. 1-hydroxy-2-methyl-2-(E)-butenyl 4-diphosphate reductase (ipdp), EC 1.17.1.2
   1-hydroxy-2-methyl-2-(E)-butenyl 4-diphosphate + H+ + NADH → H2O + Isopentenyl diphosphate + NAD+  (cytosol)
   Genes: CLOINNGCF_964250425_01105 or CLOINNGCF_964250425_01730

17. Thiazole phosphate synthesis
   ATP + L-Cysteine + 1-deoxy-D-xylulose 5-phosphate + L-Tyrosine → 4-Hydroxy-benzyl alcohol + 4-Methyl-5-(2-phosphoethyl)-thiazole + L-Alanine + AMP + CO2 + H2O + H+ + Diphosphate  (cytosol)
   Genes: CLOINNGCF_964250425_00845 or CLOINNGCF_964250425_02260 or CLOINNGCF_964250425_08310 or CLOINNGCF_964250425_08445

18. Thiamine-phosphate diphosphorylase, EC 2.5.1.3
   2-Methyl-4-amino-5-hydroxymethylpyrimidine diphosphate + 4-Methyl-5-(2-phosphoethyl)-thiazole + H+ → Diphosphate + Thiamin monophosphate  (cytosol)
   Genes: CLOINNGCF_964250425_08725

19. Dihydrofolate synthase, EC 6.3.2.12, 6.3.2.17
   ATP + Dihydropteroate + L-Glutamate → ADP + 7,8-Dihydrofolate + H+ + Phosphate  (cytosol)
   Genes: CLOINNGCF_964250425_03745

20. Dihydrofolate reductase, EC 1.5.1.3
   7,8-Dihydrofolate + H+ + NADPH ⇌ NADP+ + 5,6,7,8-Tetrahydrofolate  (cytosol)
   Genes: CLOINNGCF_964250425_01210 or CLOINNGCF_964250425_10380 or CLOINNGCF_964250425_12535

21. Glutamyl-tRNA synthetase, EC 6.1.1.17, 6.1.1.24
   ATP + L-Glutamate + TRNA (Glu) → AMP + L-Glutamyl-tRNA(Glu) + Diphosphate  (cytosol)
   Genes: CLOINNGCF_964250425_06970

22. Glutamyl-tRNA reductase, EC 1.2.1.70
   L-Glutamyl-tRNA(Glu) + H+ + NADPH → L-Glutamate 1-semialdehyde + NADP+ + TRNA (Glu)  (cytosol)
   Genes: CLOINNGCF_964250425_00535

23. Glutamate-1-semialdehyde aminotransferase, EC 5.4.3.8
   L-Glutamate 1-semialdehyde ⇌ 5-Amino-4-oxopentanoate  (cytosol)
   Genes: CLOINNGCF_964250425_00555

24. Porphobilinogen synthase, EC 4.2.1.24
   2 5-Amino-4-oxopentanoate → 2 H2O + H+ + Porphobilinogen  (cytosol)
   Genes: CLOINNGCF_964250425_00550

25. O-Phospho-4-hydroxy-L-threonine:2-oxoglutarate aminotransferase, EC 2.6.1.52
   L-Glutamate + 2-Oxo-3-hydroxy-4-phosphobutanoate ⇌ 2-Oxoglutarate + O-Phospho-4-hydroxy-L-threonine  (cytosol)
   Genes: CLOINNGCF_964250425_07125

26. 4-Hydroxy-L-threonine synthase, EC 4.2.3.1
   H2O + O-Phospho-4-hydroxy-L-threonine → 4-Hydroxy-L-threonine + Phosphate  (cytosol)
   Genes: CLOINNGCF_964250425_15645

27. 4-Hydroxy-L-threonine kinase, EC 2.7.1
   4-Hydroxy-L-threonine + ATP → ADP + H+ + O-Phospho-4-hydroxy-L-threonine  (cytosol)

28. S-adenosylmethione:2-demthylmenaquinole methyltransferase (menaquinone 8), EC 2.1.1.163
   2-Demethylmenaquinol 8 + S-Adenosyl-L-methionine → S-Adenosyl-L-homocysteine + H+ + Menaquinol 8  (cytosol)
   Genes: CLOINNGCF_964250425_02240

29. L-aspartate oxidase, EC 1.5.99
   L-Aspartate + Fumarate → H+ + Iminoaspartate + Succinate  (cytosol)
   Genes: CLOINNGCF_964250425_05445

30. Quinolinate synthase, EC 2.5.1.72
   Dihydroxyacetone phosphate + Iminoaspartate → 2 H2O + Phosphate + Quinolinate  (cytosol)
   Genes: CLOINNGCF_964250425_05450

31. Nicotinate-nucleotide diphosphorylase (carboxylating), EC 2.4.2.19
   2 H+ + 5-Phospho-alpha-D-ribose 1-diphosphate + Quinolinate → CO2 + Nicotinate D-ribonucleotide + Diphosphate  (cytosol)
   Genes: CLOINNGCF_964250425_05440

32. 3,4-Dihydroxy-2-butanone-4-phosphate synthase, EC 4.1.99.12
   D-Ribulose 5-phosphate → 3,4-dihydroxy-2-butanone 4-phosphate + Formate  (cytosol)
   Genes: CLOINNGCF_964250425_03525

33. Riboflavin synthase, EC 2.5.1.78, 2.5.1.9
   4-(1-D-Ribitylamino)-5-aminouracil + 3,4-dihydroxy-2-butanone 4-phosphate → 6,7-Dimethyl-8-(1-D-ribityl)lumazine + 2 H2O + Phosphate  (cytosol)
   Genes: CLOINNGCF_964250425_03520 or CLOINNGCF_964250425_03530

34. Riboflavin synthase, EC 2.5.1.9
   2 6,7-Dimethyl-8-(1-D-ribityl)lumazine → 4-(1-D-Ribitylamino)-5-aminouracil + Riboflavin C17H20N4O6  (cytosol)
   Genes: CLOINNGCF_964250425_03520

35. Riboflavin kinase, EC 2.7.1.26
   ATP + Riboflavin C17H20N4O6 → ADP + FMN C17H19N4O9P + H+  (cytosol)
   Genes: CLOINNGCF_964250425_01440

36. FMN adenylyltransferase, EC 2.7.7.2
   ATP + FMN C17H19N4O9P + H+ → FAD + Diphosphate  (cytosol)
   Genes: CLOINNGCF_964250425_01440

37. FMN reductase, EC 1.5.1.-, 1.5.1.38, 1.5.1.39
   FMN C17H19N4O9P + H+ + NADPH → Reduced FMN + NADP+  (cytosol)
   Genes: CLOINNGCF_964250425_11575 or CLOINNGCF_964250425_20810

38. 2-dehydropantoate 2-reductase, EC 1.1.1.169
   2-Dehydropantoate + H+ + NADPH → NADP+ + (R)-Pantoate  (cytosol)
   Genes: CLOINNGCF_964250425_06485 or CLOINNGCF_964250425_14040

39. Pantothenate synthase, EC 6.3.2.1
   Beta-Alanine + ATP + (R)-Pantoate → AMP + H+ + (R)-Pantothenate + Diphosphate  (cytosol)

40. Pantothenate kinase, EC 2.7.1.33
   ATP + (R)-Pantothenate → D-4'-Phosphopantothenate + ADP + H+  (cytosol)
   Genes: CLOINNGCF_964250425_07725 or CLOINNGCF_964250425_12240

41. Phosphopantothenate-cysteine ligase, EC 6.3.2.5
   D-4'-Phosphopantothenate + CTP + L-Cysteine → N-((R)-4-Phosphopantothenoyl)-L-cysteine + CMP + H+ + Diphosphate  (cytosol)
   Genes: CLOINNGCF_964250425_07730

42. Phosphopantothenoylcysteine decarboxylase, EC 4.1.1.36
   N-((R)-4-Phosphopantothenoyl)-L-cysteine + H+ → CO2 + Pantetheine 4'-phosphate  (cytosol)
   Genes: CLOINNGCF_964250425_07730

43. Pantetheine-phosphate adenylyltransferase, EC 2.7.7.3
   ATP + H+ + Pantetheine 4'-phosphate → Dephospho-CoA + Diphosphate  (cytosol)
   Genes: CLOINNGCF_964250425_00440

44. Dephospho-CoA kinase, EC 2.7.1.24
   ATP + Dephospho-CoA → ADP + CoA + H+  (cytosol)
   Genes: CLOINNGCF_964250425_14355

45. Erythrose 4-phosphate dehydrogenase, EC 1.2.1.72
   D-Erythrose 4-phosphate + H2O + NAD+ ⇌ 4-Phospho-D-erythronate + 2 H+ + NADH  (cytosol)

46. Erythronate 4-phosphate (4per) dehydrogenase, EC 1.1.1.290
   4-Phospho-D-erythronate + NAD+ ⇌ H+ + NADH + 2-Oxo-3-hydroxy-4-phosphobutanoate  (cytosol)
   Genes: CLOINNGCF_964250425_13290

47. GDP diphosphokinase, EC 2.7.6.5
   ATP + GDP → AMP + H+ + Guanosine 3',5'-bis(diphosphate)  (cytosol)
   Genes: CLOINNGCF_964250425_15365

48. Guanosine-3',5'-bis(diphosphate) 3'-diphosphatase, EC 3.1.7.2
   H2O + Guanosine 3',5'-bis(diphosphate) → GDP + Diphosphate  (cytosol)
   Genes: CLOINNGCF_964250425_15365

49. GTP cyclohydrolase I, EC 3.5.4.16
   GTP + H2O → 2-Amino-4-hydroxy-6-(erythro-1,2,3-trihydroxypropyl)dihydropteridine triphosphate + Formate + H+  (cytosol)

50. Dihydroneopterin triphosphate pyrophosphatase, EC 3.6.1.67
   2-Amino-4-hydroxy-6-(erythro-1,2,3-trihydroxypropyl)dihydropteridine triphosphate + H2O → Dihydroneopterin monophosphate + H+ + Diphosphate  (cytosol)
   Genes: CLOINNGCF_964250425_03330 or CLOINNGCF_964250425_03690

51. Dihydroneopterin monophosphate dephosphorylase, EC 3.6.1.-
   Dihydroneopterin monophosphate + H2O → Dihydroneopterin + Phosphate  (cytosol)
   Genes: CLOINNGCF_964250425_03330 or CLOINNGCF_964250425_03690

52. GTP cyclohydrolase II (25drapp), EC 3.5.4.25
   GTP + 3 H2O → 2,5-Diamino-6-(ribosylamino)-4-(3H)-pyrimidinone 5'-phosphate + Formate + 2 H+ + Diphosphate  (cytosol)
   Genes: CLOINNGCF_964250425_03525

53. Diaminohydroxyphosphoribosylaminopryrimidine deaminase (25drapp), EC 3.5.4.26
   2,5-Diamino-6-(ribosylamino)-4-(3H)-pyrimidinone 5'-phosphate + H2O + H+ → 5-Amino-6-(5'-phosphoribosylamino)uracil + Ammonium  (cytosol)
   Genes: CLOINNGCF_964250425_14615

54. 5-amino-6-(5-phosphoribosylamino)uracil reductase, EC 1.1.1.193
   5-Amino-6-(5'-phosphoribosylamino)uracil + H+ + NADPH → 5-Amino-6-(5'-phosphoribitylamino)uracil + NADP+  (cytosol)
   Genes: CLOINNGCF_964250425_03535 or CLOINNGCF_964250425_14615

55. Pyrimidine phosphatase, EC 3.1.3.-, 3.1.3.104
   5-Amino-6-(5'-phosphoribitylamino)uracil + H2O → 4-(1-D-Ribitylamino)-5-aminouracil + Phosphate  (cytosol)
   Genes: CLOINNGCF_964250425_15835

56. GTP diphosphokinase, EC 2.7.6.5
   ATP + GTP → AMP + Guanosine 3'-diphosphate 5'-triphosphate + H+  (cytosol)
   Genes: CLOINNGCF_964250425_01445 or CLOINNGCF_964250425_15365

57. Guanosine 3'-diphosphate 5'-triphosphate 3'-diphosphatase, EC 3.1.7.2
   Guanosine 3'-diphosphate 5'-triphosphate + H2O → GTP + Diphosphate  (cytosol)

58. Hydroxyethylthiazole kinase, EC 2.7.1.50
   4-Methyl-5-(2-hydroxyethyl)-thiazole + ATP → 4-Methyl-5-(2-phosphoethyl)-thiazole + ADP + H+  (cytosol)
   Genes: CLOINNGCF_964250425_08310 or CLOINNGCF_964250425_08720

59. Hydroxymethylpyrimidine kinase (ATP), EC 2.7.1.49
   4-Amino-5-hydroxymethyl-2-methylpyrimidine + ATP → 4-Amino-2-methyl-5-phosphomethylpyrimidine + ADP + H+  (cytosol)
   Genes: CLOINNGCF_964250425_12665

60. Phosphomethylpyrimidine kinase, EC 2.7.4.7
   4-Amino-2-methyl-5-phosphomethylpyrimidine + ATP → 2-Methyl-4-amino-5-hydroxymethylpyrimidine diphosphate + ADP  (cytosol)
   Genes: CLOINNGCF_964250425_07415 or CLOINNGCF_964250425_12665

61. 2-Methyl-4-amino-5-hydroxymethylpyrimidine diphosphatase
   2-Methyl-4-amino-5-hydroxymethylpyrimidine diphosphate + H2O → 4-Amino-2-methyl-5-phosphomethylpyrimidine + H+ + Phosphate  (cytosol)
   Genes: CLOINNGCF_964250425_13675 or CLOINNGCF_964250425_15840

62. Isochorismate synthase, EC 5.4.4.2
   Chorismate ⇌ Isochorismate  (cytosol)

63. Isochorismatase, EC 3.3.2.1
   H2O + Isochorismate → 2,3-Dihydro-2,3-dihydroxybenzoate + Pyruvate  (cytosol)
   Genes: CLOINNGCF_964250425_09265 or CLOINNGCF_964250425_09790 or CLOINNGCF_964250425_15755

64. 2,3-dihydro-2,3-dihydroxybenzoate dehydrogenase, EC 1.3.1.28
   2,3-Dihydro-2,3-dihydroxybenzoate + NAD+ ⇌ 2,3-Dihydroxybenzoate + H+ + NADH  (cytosol)
   Genes: CLOINNGCF_964250425_07815

65. L threonine kinase, EC 2.7.1.177
   ATP + L-Threonine → ADP + H+ + L-Threonine O-3-phosphate  (cytosol)
   Genes: CLOINNGCF_964250425_10005 or CLOINNGCF_964250425_10125

66. NAD diphosphatase, EC 3.6.1.22, 3.6.1.9
   H2O + NAD+ → AMP + 2 H+ + NMN  (cytosol)
   Genes: CLOINNGCF_964250425_04390

67. Nicotinamide-nucleotide adenylyltransferase, EC 2.7.7.1, 2.7.7.18
   ATP + H+ + NMN → NAD+ + Diphosphate  (cytosol)
   Genes: CLOINNGCF_964250425_00690

68. NAD kinase, EC 2.7.1.23
   ATP + NAD+ → ADP + H+ + NADP+  (cytosol)
   Genes: CLOINNGCF_964250425_08420

69. NAD synthase (nh3), EC 6.3.1.5, 6.3.5.1
   ATP + Deamino-NAD+ + Ammonium → AMP + H+ + NAD+ + Diphosphate  (cytosol)
   Genes: CLOINNGCF_964250425_14645

70. Naphthoate synthase, EC 4.1.3.36
   O-Succinylbenzoyl-CoA → CoA + 1,4-Dihydroxy-2-naphthoate  (cytosol)
   Genes: CLOINNGCF_964250425_11075

71. Pyridoxal 5-phosphate phosphatase, EC 3.1.3.74
   H2O + Pyridoxal 5'-phosphate → Phosphate + Pyridoxal  (cytosol)
   Genes: CLOINNGCF_964250425_03050 or CLOINNGCF_964250425_09760 or CLOINNGCF_964250425_13675 or CLOINNGCF_964250425_14210

72. Ribosylnicotinamide kinase, EC 2.7.1.22
   ATP + N Ribosylnicotinamide → ADP + H+ + NMN  (cytosol)

73. Acidphosphatase, EC 3.1.3.2
   2 H2O + Thiamine diphosphate → H+ + 2 Phosphate + Thiamin  (cytosol)
   Genes: CLOINNGCF_964250425_20165

74. Uroporphyrinogen-III synthase, EC 4.2.1.75
   Hydroxymethylbilane → H2O + Uroporphyrinogen III  (cytosol)
   Genes: CLOINNGCF_964250425_00545

75. Uroporphyrinogen methyltransferase, EC 2.1.1.107
   2 S-Adenosyl-L-methionine + Uroporphyrinogen III → 2 S-Adenosyl-L-homocysteine + Dihydrosirohydrochlorin + H+  (cytosol)
   Genes: CLOINNGCF_964250425_00545 or CLOINNGCF_964250425_00560

76. Sirohydrochlorin dehydrogenase (NAD), EC 1.3.1.76
   Dihydrosirohydrochlorin + NAD+ → H+ + NADH + Sirohydrochlorin  (cytosol)
   Genes: CLOINNGCF_964250425_00560

77. Sirohydrochlorin ferrochelatase, EC 4.99.1.4
   Fe2+ + Sirohydrochlorin → 3 H+ + Siroheme  (cytosol)
   Genes: CLOINNGCF_964250425_00560

78. Uroporphyrinogen decarboxylase (uroporphyrinogen III), EC 4.1.1.37
   4 H+ + Uroporphyrinogen III → 4 CO2 + Coproporphyrinogen III  (cytosol)
   Genes: CLOINNGCF_964250425_03935

79. Coproporphyrinogen oxidase (O2 required), EC 1.3.3.3
   Coproporphyrinogen III + 2 H+ + O2 → 2 CO2 + 2 H2O + Protoporphyrinogen IX  (cytosol)
   Genes: CLOINNGCF_964250425_01090

80. Protoporphyrinogen oxidase (aerobic), EC 1.3.3.4
   1.5 O2 + Protoporphyrinogen IX → 3 H2O + Protoporphyrin  (cytosol)
   Genes: CLOINNGCF_964250425_06085 or CLOINNGCF_964250425_20825

81. Ferrochelatase, EC 4.99.1.1
   Fe2+ + Protoporphyrin → 2 H+ + Protoheme  (cytosol)

82. Protoporphyrinogen oxidase (anaerobic), EC 1.3.3.4
   3 Fumarate + Protoporphyrinogen IX → Protoporphyrin + 3 Succinate  (cytosol)
   Genes: CLOINNGCF_964250425_20825

Subsystem: Cofactor and Prosthetic Group Biosynthesis